Model Exported from COBRA Toolbox (duartetorreserick/Genome-scale_metabolic_reconstruction), a genome-scale metabolic model of an organism or community that the file does not name: subsystems with one or two reactions (part 2 of 3)
The model file names no subsystems; reactions are grouped by the subsystem or pathway that their identifiers have in BiGG, VMH, KEGG or MetaCyc, so a group may be only a fragment of its pathway.

purine deoxyribonucleosides salvage
- ATP + dAMP -> ADP + dADP in the cytosol. ATP:AMP phosphotransferase (EC 2.7.4.11, 2.7.4.13), no gene assigned.

indole-3-acetate biosynthesis II
- (E)-(indol-3-yl)acetaldehyde oxime -> H2O + (indole-3-yl)acetonitrile in the cytosol. 3-Indoleacetaldoxime hydro-lyase (EC 4.99.1.6), encoded by G_PHVUL.002G126000 [PHVUL.002G126000].

gamma-glutamyl cycle
- H2O + L-cysteinylglycine -> glycine + L-cysteine in the cytosol. membrane alanyl aminopeptidase (EC 3.4.13.18), no gene assigned.

L-phenylalanine biosynthesis III (cytosolic, plants)
- L-tyrosine + 3-phenyl-2-oxopropanoate <-> L-phenylalanine + 3-(4-hydroxyphenyl)pyruvate in the cytosol. Aminotransferase (EC 2.6.1.57), encoded by G_PHVUL.011G157500 [PHVUL.011G157500].

abscisic acid degradation by glucosylation
- UDP-alpha-D-glucose + 2-cis-abscisate -> UDP + beta-D-glucopyranosyl abscisate in the cytosol. rxn07406 (EC 2.4.1.263), encoded by G_PHVUL.003G047200 [PHVUL.003G047200] or G_PHVUL.003G239700 [PHVUL.003G239700] or G_PHVUL.007G039400 [PHVUL.007G039400] or G_PHVUL.007G039500 [PHVUL.007G039500] or G_PHVUL.007G039600 [PHVUL.007G039600].
- H2O + beta-D-glucopyranosyl abscisate -> H+ + D-glucopyranose + 2-cis-abscisate in the cytosol. beta-D-glucopyranosyl abscisate glucohydrolase (EC 3.2.1.175), no gene assigned.

linoleate biosynthesis II (animals)
- 2 H+ + oxygen + 2 a ferrocytochrome b5 + oleoyl-CoA -> 2 H2O + linoleoyl-CoA + 2 a ferricytochrome b5 in the cytosol. acyl-CoA,hydrogen donor:oxygen delta12-oxidoreductase (EC 1.14.19.6), encoded by G_PHVUL.007G259500 [PHVUL.007G259500] or G_PHVUL.001G142100 [PHVUL.001G142100].

jasmonic acid biosynthesis
- (+)-7-epi-jasmonate <-> (-)-jasmonate in the cytosol. RXN-745, no gene assigned.

chitin biosynthesis
- H2O + alpha,alpha-trehalose -> alpha-D-glucopyranose + beta-D-glucopyranose in the cytosol. alpha,alpha-trehalase (EC 3.2.1.28), encoded by G_PHVUL.002G301500 [PHVUL.002G301500].

superpathway of 4-aminobutanoate degradation
- 2-oxoglutarate + 4-aminobutanoate -> L-glutamate + succinate semialdehyde in the cytosol. 4-Aminobutanoate:2-oxoglutarate aminotransferase (EC 2.6.1.19), encoded by G_PHVUL.011G024300 [PHVUL.011G024300].
- H2O + NAD+ + succinate semialdehyde -> 2 H+ + NADH + succinate in the cytosol. Succinate-semialdehyde:NAD+ oxidoreductase (EC 1.2.1.24), encoded by G_PHVUL.L001681 [PHVUL.L001681] or G_PHVUL.L001881 [PHVUL.L001881] or G_PHVUL.005G048150 [PHVUL.005G048150].

reductive acetyl coenzyme A pathway I (homoacetogenic bacteria)
- ATP + a tetrahydrofolate + formate <-> ADP + phosphate + an N10-formyltetrahydrofolate in the cytosol. Formate:tetrahydrofolate ligase (ADP-forming) (EC 6.3.4.3), encoded by G_PHVUL.007G006400 [PHVUL.007G006400].

pyrimidine deoxyribonucleotides dephosphorylation
- H2O + dCTP -> H+ + diphosphate + dCMP in the cytosol. dCTP nucleotidohydrolase (EC 3.6.1.12, 3.6.1.65, 3.6.1.9), encoded by G_PHVUL.010G031100 [PHVUL.010G031100] or G_PHVUL.003G187100 [PHVUL.003G187100] or G_PHVUL.003G187033 [PHVUL.003G187033] or G_PHVUL.L001765 [PHVUL.L001765] or G_PHVUL.008G137600 [PHVUL.008G137600] or G_PHVUL.002G303900 [PHVUL.002G303900] or G_PHVUL.007G236950 [PHVUL.007G236950] or G_PHVUL.004G176900 [PHVUL.004G176900] or G_PHVUL.011G014800 [PHVUL.011G014800] or G_PHVUL.003G210800 [PHVUL.003G210800].

L-cysteine biosynthesis I
- acetyl-CoA + L-serine -> CoA + O-acetyl-L-serine in the cytosol. serine O-acetyltransferase (EC 2.3.1.30), encoded by G_PHVUL.010G110600 [PHVUL.010G110600] or G_PHVUL.003G269000 [PHVUL.003G269000] or G_PHVUL.008G277800 [PHVUL.008G277800] or G_PHVUL.001G170600 [PHVUL.001G170600] or G_PHVUL.002G114700 [PHVUL.002G114700] or G_PHVUL.006G055200 [PHVUL.006G055200].
- O-acetyl-L-serine + hydrogen sulfide -> H+ + acetate + L-cysteine in the cytosol. O3-Acetyl-L-serine acetate-lyase (adding hydrogen sulfide) (EC 2.5.1.47), encoded by G_PHVUL.003G060200 [PHVUL.003G060200] or G_PHVUL.008G061100 [PHVUL.008G061100] or G_PHVUL.008G278600 [PHVUL.008G278600] or G_PHVUL.007G185200 [PHVUL.007G185200] or G_PHVUL.007G057600 [PHVUL.007G057600] or G_PHVUL.007G185100 [PHVUL.007G185100] or G_PHVUL.001G107500 [PHVUL.001G107500] or G_PHVUL.006G099100 [PHVUL.006G099100] or G_PHVUL.002G045200 [PHVUL.002G045200].

L-glutamate degradation IV
- pyruvate + 4-aminobutanoate -> L-alanine + succinate semialdehyde in the cytosol. 4-aminobutanoate:pyruvate aminotransferase (EC 2.6.1.96), encoded by G_PHVUL.011G024300 [PHVUL.011G024300].

NADH repair (prokaryotes)
- ADP + (S)-NADHX <-> H+ + phosphate + NADH + AMP in the cytosol. (6S)-6beta-hydroxy-1,4,5,6-tetrahydronicotinamide-adenine-dinucleotide hydro-lyase (ADP-hydrolysing; NADH-forming) (EC 4.2.1.136), encoded by G_PHVUL.003G091700 [PHVUL.003G091700].

pyrimidine deoxyribonucleotides biosynthesis from CTP
- H2O + dCDP <-> H+ + phosphate + dCMP in the cytosol. dCDP nucleotidohydrolase (EC 3.6.1.6), encoded by G_PHVUL.002G120700 [PHVUL.002G120700] or G_PHVUL.002G084900 [PHVUL.002G084900] or G_PHVUL.006G017211 [PHVUL.006G017211] or G_PHVUL.001G096900 [PHVUL.001G096900] or G_PHVUL.001G100100 [PHVUL.001G100100] or G_PHVUL.001G099900 [PHVUL.001G099900] or G_PHVUL.004G077550 [PHVUL.004G077550] or G_PHVUL.003G279000 [PHVUL.003G279000] or G_PHVUL.003G202500 [PHVUL.003G202500].
- H+ + H2O + dCMP <-> ammonium + dUMP in the cytosol. dCMP aminohydrolase (EC 3.5.4.12), encoded by G_PHVUL.003G211300 [PHVUL.003G211300].

purine nucleobases degradation I (anaerobic)
- H2O + an N10-formyltetrahydrofolate -> H+ + a tetrahydrofolate + formate in the cytosol. 10-Formyltetrahydrofolate amidohydrolase (EC 3.5.1.10), encoded by G_PHVUL.003G221600 [PHVUL.003G221600] or G_PHVUL.002G057400 [PHVUL.002G057400].

L-ornithine biosynthesis II
- ATP + L-glutamate -> ADP + gamma-L-glutamyl 5-phosphate in the cytosol. ATP:L-glutamate 5-phosphotransferase (EC 2.7.2.11), encoded by G_PHVUL.010G015400 [PHVUL.010G015400] or G_PHVUL.008G230300 [PHVUL.008G230300] or G_PHVUL.008G115100 [PHVUL.008G115100] or G_PHVUL.001G236900 [PHVUL.001G236900].
- H+ + NADPH + gamma-L-glutamyl 5-phosphate -> phosphate + NADP+ + L-glutamate-5-semialdehyde in the cytosol. L-Glutamate-5-semialdehyde:NADP+ 5-oxidoreductase (phosphorylationg) (EC 1.2.1.41), encoded by G_PHVUL.010G015400 [PHVUL.010G015400] or G_PHVUL.008G230300 [PHVUL.008G230300] or G_PHVUL.008G115100 [PHVUL.008G115100] or G_PHVUL.001G236900 [PHVUL.001G236900].

glutathione biosynthesis
- ATP + L-glutamate + L-cysteine -> H+ + ADP + phosphate + gamma-L-glutamyl-L-cysteine in the cytosol. L-Glutamate:L-cysteine gamma-ligase (ADP-forming) (EC 6.3.2.2), encoded by G_PHVUL.002G157600 [PHVUL.002G157600] or G_PHVUL.002G289200 [PHVUL.002G289200].
- ATP + glycine + gamma-L-glutamyl-L-cysteine -> H+ + ADP + phosphate + glutathione in the cytosol. gamma-L-Glutamyl-L-cysteine:glycine ligase (ADP-forming) (EC 6.3.2.3), encoded by G_PHVUL.006G094500 [PHVUL.006G094500] or G_PHVUL.006G094600 [PHVUL.006G094600] or G_PHVUL.006G094700 [PHVUL.006G094700].

thiamine diphosphate biosynthesis III (Staphylococcus)
- H2O + thiamine phosphate -> phosphate + thiamine in the cytosol. thiamin phosphatase, extracellular (EC 3.1.3.100), no gene assigned.

ajugose biosynthesis II (galactinol-independent)
- 2 raffinose -> sucrose + stachyose in the cytosol. RXN-8287 (EC 2.4.1.-), encoded by G_PHVUL.001G255500 [PHVUL.001G255500].

L-isoleucine degradation I
- CoA + NAD+ + (S)-3-methyl-2-oxopentanoate <-> NADH + CO2 + 2-methylbutanoyl-CoA in the cytosol. 2KETO-3METHYLVALERATE-RXN (EC 1.2.1.25), no gene assigned.
- CoA + 2-methylacetoacetyl-CoA <-> acetyl-CoA + propanoyl-CoA in the cytosol. Propanoyl-CoA:acetyl-CoA C-acyltransferase (EC 2.3.1.16), no gene assigned.

detoxification of reactive carbonyls in chloroplasts
- H+ + NADPH + (E)-2-pentenal -> NADP+ + (E)-2-pentenol in the cytosol. RXN-12297 (EC 1.1.1.-), encoded by G_PHVUL.010G016600 [PHVUL.010G016600] or G_PHVUL.010G016900 [PHVUL.010G016900] or G_PHVUL.010G017000 [PHVUL.010G017000] or G_PHVUL.010G017400 [PHVUL.010G017400] or G_PHVUL.010G016700 [PHVUL.010G016700] or G_PHVUL.010G017200 [PHVUL.010G017200] or G_PHVUL.010G017300 [PHVUL.010G017300] or G_PHVUL.010G016800 [PHVUL.010G016800] or G_PHVUL.010G017100 [PHVUL.010G017100] or G_PHVUL.003G033300 [PHVUL.003G033300] or G_PHVUL.003G091300 [PHVUL.003G091300] or G_PHVUL.011G007600 [PHVUL.011G007600] or G_PHVUL.007G180800 [PHVUL.007G180800] or G_PHVUL.001G109700 [PHVUL.001G109700] or G_PHVUL.006G092800 [PHVUL.006G092800] or G_PHVUL.006G095500 [PHVUL.006G095500].

reactive oxygen species degradation
- 2 glutathione + hydrogen peroxide -> 2 H2O + glutathione disulfide in the cytosol. Glutathione:hydrogen-peroxide oxidoreductase (EC 1.11.1.9), encoded by G_PHVUL.007G169601 [PHVUL.007G169601] or G_PHVUL.001G149000 [PHVUL.001G149000] or G_PHVUL.006G020800 [PHVUL.006G020800] or G_PHVUL.002G157200 [PHVUL.002G157200].

coniferin metabolism
- H2O + coniferin -> coniferyl alcohol + D-glucopyranose in the cytosol. Coniferin beta-D-glucosidase (EC 3.2.1.126), no gene assigned.

4-hydroxyindole-3-carbonyl nitrile biosynthesis
- (E)-(indol-3-yl)acetaldehyde oxime <-> H2O + (indole-3-yl)acetonitrile in the cytosol. (indol-3-yl)acetaldehyde-oxime hydro-lyase (EC 4.99.1.6), encoded by G_PHVUL.002G126000 [PHVUL.002G126000].

superpathway of cytosolic glycolysis (plants), pyruvate dehydrogenase and TCA cycle
- NAD+ + D-threo-isocitrate -> NADH + CO2 + 2-oxoglutarate in the cytosol. Beta-ketoglutaric-isocitric carboxylase (EC 1.1.1.286, 1.1.1.41), encoded by G_PHVUL.003G268900 [PHVUL.003G268900] or G_PHVUL.008G291500 [PHVUL.008G291500] or G_PHVUL.007G150400 [PHVUL.007G150400] or G_PHVUL.002G114600 [PHVUL.002G114600].
- CoA + NAD+ + 2-oxoglutarate -> NADH + CO2 + succinyl-CoA in the cytosol. 2OXOGLUTARATEDEH-RXN (EC 1.2.1.-), no gene assigned.

L-tyrosine biosynthesis II
- 2-oxoglutarate + L-arogenate <-> L-glutamate + prephenate in the cytosol. L-arogenate:2-oxoglutarate aminotransferase (EC 2.6.1.79), no gene assigned.
- NADP+ + L-arogenate -> L-tyrosine + NADPH + CO2 in the cytosol. L-arogenate:NAD+ oxidoreductase (EC 1.3.1.78), encoded by G_PHVUL.003G178200 [PHVUL.003G178200] or G_PHVUL.001G247200 [PHVUL.001G247200].

stachyose degradation
- H2O + stachyose -> alpha-D-galactopyranose + raffinose in the cytosol. R03634 (EC 3.2.1.22), encoded by G_PHVUL.008G282600 [PHVUL.008G282600] or G_PHVUL.001G135200 [PHVUL.001G135200] or G_PHVUL.006G135500 [PHVUL.006G135500].
- H2O + raffinose -> sucrose + alpha-D-galactopyranose in the cytosol. R06070 (EC 3.2.1.-), no gene assigned.

superpathway of acetate utilization and formation
- ATP + CoA + acetate -> acetyl-CoA + AMP + diphosphate in the cytosol. Acetate:CoA ligase (AMP-forming) (EC 6.2.1.1), encoded by G_PHVUL.003G111400 [PHVUL.003G111400] or G_PHVUL.009G191300 [PHVUL.009G191300] or G_PHVUL.001G097800 [PHVUL.001G097800] or G_PHVUL.006G122900 [PHVUL.006G122900] or G_PHVUL.002G235900 [PHVUL.002G235900] or G_PHVUL.002G237900 [PHVUL.002G237900].

S-methyl-L-methionine cycle
- S-adenosyl-L-methionine + L-methionine -> S-adenosyl-L-homocysteine + S-methyl-L-methionine in the cytosol. S-Adenosyl-L-methionine:L-methionine S-methyltransferase (EC 2.1.1.12), encoded by G_PHVUL.006G221800 [PHVUL.006G221800] or G_PHVUL.002G310900 [PHVUL.002G310900].

Biotin metabolism
- 2 S-adenosyl-L-methionine + dethiobiotin + 2 a reduced [2Fe-2S] ferredoxin + a sulfurated -> 2 L-methionine + biotin + 2 5'-deoxyadenosine + 2 an oxidized [2Fe-2S] ferredoxin + an unsulfurated in the cytosol. 2.8.1.6-RXN, encoded by G_PHVUL.002G311600 [PHVUL.002G311600] or G_PHVUL.002G008200 [PHVUL.002G008200] or G_PHVUL.011G023300 [PHVUL.011G023300] or G_PHVUL.011G080850 [PHVUL.011G080850] or G_PHVUL.003G127900 [PHVUL.003G127900].

Lysine biosynthesis
- 2-oxoglutarate + L-2-aminoadipate -> L-glutamate + 2-oxoadipate in the cytosol. 2-AMINOADIPATE-AMINOTRANSFERASE-RXN (EC 2.6.1.39), no gene assigned.

lipoate salvage I
- a [lipoyl-carrier protein]-L-lysine + (lipoyl)adenylate <-> 2 H+ + AMP + a [lipoyl-carrier protein]-N6-[(R)-lipoyl]-L-lysine in the cytosol. ATP:lipoate adenylyltransferase, encoded by G_PHVUL.008G037200 [PHVUL.008G037200].

geranyl acetate biosynthesis
- H2O + geranyl acetate -> H+ + acetate + geraniol in the cytosol. RXN-9194 (EC 3.1.1.-), no gene assigned.
- acetyl-CoA + geraniol -> CoA + geranyl acetate in the cytosol. RXN-9192 (EC 2.3.1.84), encoded by G_PHVUL.010G014300 [PHVUL.010G014300] or G_PHVUL.010G014100 [PHVUL.010G014100] or G_PHVUL.004G082800 [PHVUL.004G082800].

superpathway of fatty acid biosynthesis initiation (E. coli)
- acetyl-CoA + a [carboxyl-carrier protein dimer]-N6-carboxybiotinyl-L-lysine -> a [biotin carboxyl-carrier-protein dimer]-N6-biotinyl-L-lysine + malonyl-CoA in the cytosol. RXN0-5055 (EC 2.1.3.15), no gene assigned.
- a soluble [acyl-carrier protein] + malonyl-CoA -> CoA + a malonyl-[acp] in the cytosol. malonyl-ACP:[acyl-carrier-protein] transferase (EC 2.3.1.39, 2.3.1.85, 2.3.1.86), encoded by G_PHVUL.006G073300 [PHVUL.006G073300].

guadinomine B biosynthesis
- ATP + hydrogencarbonate -> ADP + carboxyphosphate in the cytosol. RXN-16909, encoded by G_PHVUL.009G147600 [PHVUL.009G147600] or G_PHVUL.005G137400 [PHVUL.005G137400].
- ammonium + carboxyphosphate -> 2 H+ + phosphate + carbamate in the cytosol. RXN-16910, encoded by G_PHVUL.009G147600 [PHVUL.009G147600] or G_PHVUL.005G137400 [PHVUL.005G137400].

superpathway of D-myo-inositol (1,4,5)-trisphosphate metabolism
- H2O + 1D-myo-inositol 4-monophosphate -> phosphate + myo-inositol in the cytosol. myo-Inositol 4-phosphate phosphahydrolase (EC 3.1.3.25), no gene assigned.
- H2O + D-myo-inositol (1,3,4,5)-tetrakisphosphate -> phosphate + D-myo-inositol (1,3,4)-trisphosphate in the cytosol. D-myo-Inositol 1,3,4,5-tetrakisphosphate 5-phosphohydrolase (EC 3.1.3.56), encoded by G_PHVUL.003G228700 [PHVUL.003G228700] or G_PHVUL.003G074300 [PHVUL.003G074300] or G_PHVUL.002G005300 [PHVUL.002G005300].

Steroid hormone biosynthesis
- NADP+ + testosterone <-> H+ + NADPH + androst-4-ene-3,17-dione in the cytosol. 1.1.1.64-RXN, encoded by G_PHVUL.001G216100 [PHVUL.001G216100] or G_PHVUL.001G216200 [PHVUL.001G216200] or G_PHVUL.001G216000 [PHVUL.001G216000] or G_PHVUL.009G067700 [PHVUL.009G067700].

L-methionine degradation I (to L-homocysteine)
- S-adenosyl-L-homocysteine + H2O -> adenosine + L-homocysteine in the cytosol. S-Adenosyl-L-homocysteine hydrolase (EC 3.3.1.1), encoded by G_PHVUL.003G051200 [PHVUL.003G051200] or G_PHVUL.001G266500 [PHVUL.001G266500].

purine nucleotides degradation II (aerobic)
- H2O + AMP -> phosphate + adenosine in the cytosol. Adenosine 5'-monophosphate phosphohydrolase (EC 3.1.3.5), encoded by G_PHVUL.002G045800 [PHVUL.002G045800] or G_PHVUL.007G137100 [PHVUL.007G137100] or G_PHVUL.007G056000 [PHVUL.007G056000] or G_PHVUL.008G089100 [PHVUL.008G089100] or G_PHVUL.005G157500 [PHVUL.005G157500] or G_PHVUL.009G058000 [PHVUL.009G058000] or G_PHVUL.009G231200 [PHVUL.009G231200] or G_PHVUL.009G220400 [PHVUL.009G220400] or G_PHVUL.003G122300 [PHVUL.003G122300] or G_PHVUL.003G152500 [PHVUL.003G152500] or G_PHVUL.003G059600 [PHVUL.003G059600] or G_PHVUL.010G137700 [PHVUL.010G137700].
- H+ + H2O + adenosine <-> ammonium + inosine in the cytosol. Adenosine aminohydrolase (EC 3.5.4.4), encoded by G_PHVUL.003G077000 [PHVUL.003G077000] or G_PHVUL.007G001000 [PHVUL.007G001000] or G_PHVUL.006G151100 [PHVUL.006G151100].

methylglyoxal degradation VI
- 2 an oxidized c-type cytochrome + (R)-lactate <-> 2 H+ + 2 a reduced c-type cytochrome + pyruvate in the cytosol. (R)-lactate:ferricytochrome-c 2-oxidoreductase (EC 1.1.2.4), encoded by G_PHVUL.001G199000 [PHVUL.001G199000].

Nicotinate and nicotinamide metabolism
- H+ + ATP + beta-nicotinamide D-ribonucleotide <-> NAD+ + diphosphate in the cytosol. 2.7.7.1-RXN, encoded by G_PHVUL.008G279200 [PHVUL.008G279200].

L-arginine degradation VII (arginase 3 pathway)
- H2O + L-arginine -> L-ornithine + urea in the cytosol. L-Arginine amidinohydrolase (EC 3.5.3.1), encoded by G_PHVUL.010G081600 [PHVUL.010G081600].

Nitrogen metabolism
- carbonic acid <-> H2O + CO2 in the cytosol. Carbonic acid hydro-lyase (EC 4.2.1.1), encoded by G_PHVUL.010G069300 [PHVUL.010G069300] or G_PHVUL.003G060400 [PHVUL.003G060400] or G_PHVUL.009G178900 [PHVUL.009G178900] or G_PHVUL.005G133000 [PHVUL.005G133000] or G_PHVUL.005G133400 [PHVUL.005G133400] or G_PHVUL.011G081900 [PHVUL.011G081900] or G_PHVUL.008G181400 [PHVUL.008G181400] or G_PHVUL.004G013500 [PHVUL.004G013500] or G_PHVUL.007G151500 [PHVUL.007G151500] or G_PHVUL.007G151300 [PHVUL.007G151300] or G_PHVUL.007G152600 [PHVUL.007G152600] or G_PHVUL.001G180900 [PHVUL.001G180900] or G_PHVUL.001G129100 [PHVUL.001G129100] or G_PHVUL.006G202600 [PHVUL.006G202600] or G_PHVUL.002G071200 [PHVUL.002G071200].

toxoflavin biosynthesis
- H+ + H2O + 2,5-diamino-6-(5-phospho-D-ribosylamino)pyrimidin-4(3H)-one -> ammonium + 5-amino-6-(5-phospho-D-ribosylamino)uracil in the cytosol. 2,5-Diamino-6-hydroxy-4-(5-phosphoribosylamino)-pyrimidine (EC 3.5.4.26), encoded by G_PHVUL.010G097500 [PHVUL.010G097500].
- H+ + NADPH + 5-amino-6-(5-phospho-D-ribosylamino)uracil -> NADP+ + 5-amino-6-(5-phospho-D-ribitylamino)uracil in the cytosol. 5-amino-6-(5-phosphoribitylamino)uracil:NADP+ 1'-oxidoreductase (EC 1.1.1.193), encoded by G_PHVUL.008G053900 [PHVUL.008G053900].

heterolactic fermentation
- ATP + beta-D-fructofuranose -> H+ + ADP + beta-D-fructofuranose 6-phosphate in the cytosol. ATP:D-fructose 6-phosphotransferase (EC 2.7.1.4), encoded by G_PHVUL.010G006700 [PHVUL.010G006700] or G_PHVUL.003G040700 [PHVUL.003G040700] or G_PHVUL.003G231300 [PHVUL.003G231300] or G_PHVUL.005G153300 [PHVUL.005G153300] or G_PHVUL.011G053800 [PHVUL.011G053800] or G_PHVUL.011G023700 [PHVUL.011G023700] or G_PHVUL.008G234800 [PHVUL.008G234800] or G_PHVUL.008G073900 [PHVUL.008G073900] or G_PHVUL.004G123400 [PHVUL.004G123400] or G_PHVUL.007G113500 [PHVUL.007G113500] or G_PHVUL.007G065200 [PHVUL.007G065200] or G_PHVUL.007G178600 [PHVUL.007G178600] or G_PHVUL.002G034000 [PHVUL.002G034000].

indolmycin biosynthesis
- pyruvate + L-tryptophan <-> L-alanine + (indol-3-yl)pyruvate in the cytosol. L-tryptophan:pyruvate aminotransferase (EC 2.6.1.99), encoded by G_PHVUL.003G203500 [PHVUL.003G203500] or G_PHVUL.009G175300 [PHVUL.009G175300] or G_PHVUL.005G173300 [PHVUL.005G173300] or G_PHVUL.002G059200 [PHVUL.002G059200].

chlorophyll a degradation I
- H2O + chlorophyll a -> H+ + chlorophyllide a + phytol in the cytosol. chlorophyll chlorophyllidohydrolase (EC 3.1.1.14), no gene assigned.

adenosylcobalamin biosynthesis II (aerobic)
- ATP + riboflavin -> H+ + ADP + FMN in the cytosol. ATP:riboflavin 5'-phosphotransferase (EC 2.7.1.26), encoded by G_PHVUL.005G095600 [PHVUL.005G095600] or G_PHVUL.002G222300 [PHVUL.002G222300].

Benzoate degradation
- H+ + acetoacetyl-CoA + NADPH -> NADP+ + (S)-3-hydroxybutanoyl-CoA in the cytosol. 3-HYDROXYBUTYRYL-COA-DEHYDROGENASE-RXN (EC 1.1.1.157), encoded by G_PHVUL.011G160900 [PHVUL.011G160900].

Alanine, aspartate and glutamate metabolism
- 2 H2O + NAD+ + (S)-1-pyrroline-5-carboxylate -> H+ + L-glutamate + NADH in the cytosol. L-1-Pyrroline-5-carboxylate:NAD+ oxidoreductase, encoded by G_PHVUL.010G015400 [PHVUL.010G015400] or G_PHVUL.003G192100 [PHVUL.003G192100] or G_PHVUL.008G230300 [PHVUL.008G230300] or G_PHVUL.008G115100 [PHVUL.008G115100] or G_PHVUL.001G236900 [PHVUL.001G236900].
- 2 H+ + NADPH + ammonia + 2-oxoglutarate -> H2O + L-glutamate + NADP+ in the cytosol. L-Glutamate:NADP+ oxidoreductase (deaminating), encoded by G_PHVUL.009G053900 [PHVUL.009G053900] or G_PHVUL.001G076400 [PHVUL.001G076400].

L-asparagine biosynthesis II
- ATP + ammonium + L-aspartate -> H+ + AMP + diphosphate + L-asparagine in the cytosol. L-Aspartate:ammonia ligase (AMP-forming) (EC 6.3.1.1), encoded by G_PHVUL.008G259900 [PHVUL.008G259900] or G_PHVUL.001G252200 [PHVUL.001G252200] or G_PHVUL.006G069300 [PHVUL.006G069300] or G_PHVUL.002G101900 [PHVUL.002G101900].

trehalose degradation VI (periplasmic)
- alpha-D-glucopyranose <-> beta-D-glucopyranose in the cytosol. alpha-D-Glucose 1-epimerase (EC 5.1.3.3), encoded by G_PHVUL.003G191500 [PHVUL.003G191500] or G_PHVUL.008G042600 [PHVUL.008G042600] or G_PHVUL.004G027000 [PHVUL.004G027000] or G_PHVUL.004G150200 [PHVUL.004G150200] or G_PHVUL.004G061900 [PHVUL.004G061900] or G_PHVUL.008G007500 [PHVUL.008G007500].

pyruvate fermentation to acetate VIII
- H2O + NADP+ + acetaldehyde -> 2 H+ + NADPH + acetate in the cytosol. Acetaldehyde:NADP+ oxidoreductase (EC 1.2.1.4), encoded by G_PHVUL.002G314000 [PHVUL.002G314000] or G_PHVUL.002G072100 [PHVUL.002G072100] or G_PHVUL.002G314100 [PHVUL.002G314100] or G_PHVUL.004G162300 [PHVUL.004G162300] or G_PHVUL.004G162200 [PHVUL.004G162200].

glycogen biosynthesis I (from ADP-D-Glucose)
- H+ + ATP + alpha-D-glucopyranose 1-phosphate -> diphosphate + ADP-alpha-D-glucose in the cytosol. ATP:alpha-D-glucose-1-phosphate adenyltransferase (EC 2.7.7.27), encoded by G_PHVUL.003G076500 [PHVUL.003G076500] or G_PHVUL.009G059800 [PHVUL.009G059800] or G_PHVUL.009G023100 [PHVUL.009G023100] or G_PHVUL.011G044000 [PHVUL.011G044000] or G_PHVUL.008G284000 [PHVUL.008G284000] or G_PHVUL.001G012500 [PHVUL.001G012500] or G_PHVUL.001G219900 [PHVUL.001G219900].

UTP and CTP dephosphorylation I
- H2O + CMP -> phosphate + cytidine in the cytosol. Cytidine-5'-monophosphate phosphohydrolase (EC 3.1.3.91), encoded by G_PHVUL.002G045800 [PHVUL.002G045800] or G_PHVUL.007G137100 [PHVUL.007G137100] or G_PHVUL.007G056000 [PHVUL.007G056000] or G_PHVUL.008G089100 [PHVUL.008G089100] or G_PHVUL.005G157500 [PHVUL.005G157500] or G_PHVUL.009G058000 [PHVUL.009G058000] or G_PHVUL.009G231200 [PHVUL.009G231200] or G_PHVUL.009G220400 [PHVUL.009G220400] or G_PHVUL.003G122300 [PHVUL.003G122300] or G_PHVUL.003G152500 [PHVUL.003G152500] or G_PHVUL.003G059600 [PHVUL.003G059600] or G_PHVUL.010G137700 [PHVUL.010G137700].
- H2O + UMP -> phosphate + uridine in the cytosol. Uridine 5'-monophosphate phosphohydrolase (EC 3.1.3.5), encoded by G_PHVUL.002G045800 [PHVUL.002G045800] or G_PHVUL.007G137100 [PHVUL.007G137100] or G_PHVUL.007G056000 [PHVUL.007G056000] or G_PHVUL.008G089100 [PHVUL.008G089100] or G_PHVUL.005G157500 [PHVUL.005G157500] or G_PHVUL.009G058000 [PHVUL.009G058000] or G_PHVUL.009G231200 [PHVUL.009G231200] or G_PHVUL.009G220400 [PHVUL.009G220400] or G_PHVUL.003G122300 [PHVUL.003G122300] or G_PHVUL.003G152500 [PHVUL.003G152500] or G_PHVUL.003G059600 [PHVUL.003G059600] or G_PHVUL.010G137700 [PHVUL.010G137700].

oxygenic photosynthesis
- H+ + NADP+ + 2 a reduced ferredoxin [iron-sulfur] cluster <-> NADPH + 2 an oxidized ferredoxin [iron-sulfur] cluster in the cytosol. NADP+:ferredoxin oxidoreductase (EC 1.18.1.2), encoded by G_PHVUL.003G263200 [PHVUL.003G263200] or G_PHVUL.006G128400 [PHVUL.006G128400] or G_PHVUL.002G108000 [PHVUL.002G108000].

L-methionine biosynthesis II (plants)
- L-cysteine + O-phospho-L-homoserine -> phosphate + L-cystathionine in the cytosol. CYSPH-RXN (EC 2.5.1.48), no gene assigned.

C4 photosynthetic carbon assimilation cycle, NADP-ME type
- NADP+ + (S)-malate <-> H+ + NADPH + oxaloacetate in the cytosol. (S)-Malate:NADP+ oxidoreductase (EC 1.1.1.82), encoded by G_PHVUL.004G103100 [PHVUL.004G103100] or G_PHVUL.010G145500 [PHVUL.010G145500] or G_PHVUL.009G111500 [PHVUL.009G111500] or G_PHVUL.005G166400 [PHVUL.005G166400] or G_PHVUL.004G170800 [PHVUL.004G170800] or G_PHVUL.007G140600 [PHVUL.007G140600] or G_PHVUL.002G309600 [PHVUL.002G309600].
- ATP + phosphate + pyruvate <-> H+ + AMP + diphosphate + phosphoenolpyruvate in the cytosol. ATP:pyruvate,orthophosphate phosphotransferase (EC 2.7.9.1), encoded by G_PHVUL.003G098200 [PHVUL.003G098200].

biochanin A conjugates interconversion
- UDP-alpha-D-glucose + biochanin-A -> UDP + biochanin A-7-O-glucoside in the cytosol. UDP-glucose:isoflavone 7-O-beta-D-glucosyltransferase (EC 2.4.1.170), encoded by G_PHVUL.004G104100 [PHVUL.004G104100] or G_PHVUL.004G104200 [PHVUL.004G104200] or G_PHVUL.004G103900 [PHVUL.004G103900].
- H2O + biochanin A-7-O-glucoside -> H+ + biochanin-A + D-glucopyranose in the cytosol. RXN-4705, no gene assigned.

trehalose biosynthesis VII
- UDP-alpha-D-glucose + D-glucopyranose <-> H+ + UDP + alpha,alpha-trehalose in the cytosol. RXN-9613, encoded by G_PHVUL.010G151400 [PHVUL.010G151400].

biotin biosynthesis I
- S-adenosyl-L-methionine + H+ + dethiobiotin + 2 a reduced [2Fe-2S] ferredoxin + a sulfurated <-> L-methionine + 5'-deoxyadenosine + 2 an oxidized [2Fe-2S] ferredoxin + an unsulfurated + 9-mercaptodethiobiotin in the cytosol. RXN-17472, encoded by G_PHVUL.003G127900 [PHVUL.003G127900] or G_PHVUL.011G080850 [PHVUL.011G080850] or G_PHVUL.011G023300 [PHVUL.011G023300] or G_PHVUL.002G008200 [PHVUL.002G008200] or G_PHVUL.002G311600 [PHVUL.002G311600].
- S-adenosyl-L-methionine + 9-mercaptodethiobiotin <-> H+ + L-methionine + biotin + 5'-deoxyadenosine in the cytosol. RXN-17473, encoded by G_PHVUL.003G127900 [PHVUL.003G127900] or G_PHVUL.011G080850 [PHVUL.011G080850] or G_PHVUL.011G023300 [PHVUL.011G023300] or G_PHVUL.002G008200 [PHVUL.002G008200] or G_PHVUL.002G311600 [PHVUL.002G311600].

L-glutamate biosynthesis III
- H2O + L-glutamate + NADP+ <-> H+ + NADPH + ammonium + 2-oxoglutarate in the cytosol. L-Glutamate:NADP+ oxidoreductase (deaminating) (EC 1.4.1.4), encoded by G_PHVUL.010G141900 [PHVUL.010G141900] or G_PHVUL.010G142000 [PHVUL.010G142000] or G_PHVUL.003G225100 [PHVUL.003G225100].

2-oxoisovalerate decarboxylation to isobutanoyl-CoA
- NAD+ + an [apo BCAA dehydrogenase E2 protein] N6-dihydrolipoyl-L-lysine <-> H+ + NADH + a [BCAA dehydrogenase E2 protein] N6-lipoyl-L-lysine in the cytosol. RXN-7719 (EC 1.8.1.4), encoded by G_PHVUL.009G254900 [PHVUL.009G254900] or G_PHVUL.003G112300 [PHVUL.003G112300] or G_PHVUL.003G118800 [PHVUL.003G118800].

cuticular wax biosynthesis
- an oxidized electron carrier + a secondary alcohol -> a reduced two electron carrier + a ketone in the cytosol. RXN-1023 (EC 1.1.99.-), no gene assigned.

L-alanine biosynthesis I
- 2-oxoglutarate + L-valine <-> L-glutamate + 3-methyl-2-oxobutanoate in the cytosol. L-Valine:2-oxoglutarate aminotransferase (EC 2.6.1.42), no gene assigned.

urea degradation II
- 2 H+ + H2O + urea -> CO2 + 2 ammonium in the cytosol. Urea amidohydrolase (EC 3.5.1.5), encoded by G_PHVUL.001G260000 [PHVUL.001G260000].

superpathway of L-arginine and L-ornithine degradation
- H+ + L-ornithine -> CO2 + putrescine in the cytosol. L-Ornithine carboxy-lyase (EC 4.1.1.17), encoded by G_PHVUL.009G020500 [PHVUL.009G020500] or G_PHVUL.009G020400 [PHVUL.009G020400].

pyruvate fermentation to ethanol II
- H+ + pyruvate -> CO2 + acetaldehyde in the cytosol. Pyruvate carboxy-lyase (EC 4.1.1.1), encoded by G_PHVUL.006G177600 [PHVUL.006G177600] or G_PHVUL.008G095400 [PHVUL.008G095400] or G_PHVUL.010G078000 [PHVUL.010G078000].

beta-Alanine metabolism
- H+ + malonyl-CoA -> acetyl-CoA + CO2 in the cytosol. Malonyl-CoA carboxy-lyase (EC 4.1.1.9), encoded by G_PHVUL.006G146200 [PHVUL.006G146200].

NADPH repair (eukaryotes)
- ATP + (S)-NADPHX <-> H+ + ADP + phosphate + NADPH in the cytosol. (6S)-6beta-hydroxy-1,4,5,6-tetrahydronicotinamide-adenine-dinucleotide-phosphate hydro-lyase (ATP-hydrolysing; NADPH-forming) (EC 4.2.1.93), encoded by G_PHVUL.003G091700 [PHVUL.003G091700].

L-threonine degradation V
- L-threonine -> ammonium + 2-oxobutanoate in the cytosol. L-threonine ammonia-lyase (EC 4.3.1.19), encoded by G_PHVUL.007G225400 [PHVUL.007G225400].

matairesinol biosynthesis
- NAD+ + (-)-secoisolariciresinol -> H+ + NADH + (3R,4R)-3,4-bis(4-hydroxy-3-methoxybenzyl)tetrahydro-2-furanol in the cytosol. RXN-8680, encoded by G_PHVUL.008G022500 [PHVUL.008G022500].
- NAD+ + (3R,4R)-3,4-bis(4-hydroxy-3-methoxybenzyl)tetrahydro-2-furanol -> H+ + NADH + (-)-matairesinol in the cytosol. RXN-8681, encoded by G_PHVUL.008G022500 [PHVUL.008G022500].

L-pipecolate biosynthesis
- 2-oxoglutarate + L-lysine <-> L-glutamate + 6-amino-2-oxohexanoate in the cytosol. RXN66-565 (EC 2.6.1.-), no gene assigned.

superpathway of pyrimidine ribonucleosides salvage
- ATP + CMP <-> ADP + CDP in the cytosol. ATP:CMP phosphotransferase (EC 2.7.4.14, 2.7.4.25), encoded by G_PHVUL.010G040800 [PHVUL.010G040800] or G_PHVUL.011G004800 [PHVUL.011G004800].
- ATP + CDP -> ADP + CTP in the cytosol. ATP:nucleoside-diphosphate phosphatransferase (EC 2.7.4.6), encoded by G_PHVUL.002G297900 [PHVUL.002G297900] or G_PHVUL.003G208500 [PHVUL.003G208500] or G_PHVUL.010G128100 [PHVUL.010G128100] or G_PHVUL.010G045400 [PHVUL.010G045400].

Rapoport-Luebering glycolytic shunt
- 2,3-diphospho-D-glycerate + a [protein]-L-histidine <-> a [protein]-Npi-phospho-L-histidine + 3-phospho-D-glycerate in the cytosol. RXN-15511, encoded by G_PHVUL.009G029000 [PHVUL.009G029000] or G_PHVUL.008G171600 [PHVUL.008G171600] or G_PHVUL.004G070300 [PHVUL.004G070300] or G_PHVUL.007G182800 [PHVUL.007G182800] or G_PHVUL.002G261600 [PHVUL.002G261600].

L-threonine biosynthesis
- ATP + L-homoserine -> H+ + ADP + O-phospho-L-homoserine in the cytosol. ATP:L-homoserine O-phosphotransferase (EC 2.7.1.39), encoded by G_PHVUL.008G292300 [PHVUL.008G292300].
- H2O + O-phospho-L-homoserine -> phosphate + L-threonine in the cytosol. O-Phospho-L-homoserine phospho-lyase (adding water) (EC 4.2.3.1), encoded by G_PHVUL.003G133700 [PHVUL.003G133700] or G_PHVUL.005G156300 [PHVUL.005G156300] or G_PHVUL.007G143850 [PHVUL.007G143850].

UTP and CTP dephosphorylation II
- 2 H2O + CTP -> 2 H+ + 2 phosphate + CMP in the cytosol. ATP diphosphohydrolase (phosphate-forming) (EC 3.6.1.5), encoded by G_PHVUL.002G120700 [PHVUL.002G120700] or G_PHVUL.002G084900 [PHVUL.002G084900] or G_PHVUL.006G017211 [PHVUL.006G017211] or G_PHVUL.001G096900 [PHVUL.001G096900] or G_PHVUL.001G100100 [PHVUL.001G100100] or G_PHVUL.001G099900 [PHVUL.001G099900] or G_PHVUL.004G077550 [PHVUL.004G077550] or G_PHVUL.003G279000 [PHVUL.003G279000] or G_PHVUL.003G202500 [PHVUL.003G202500].
- 2 H2O + UTP -> 2 H+ + 2 phosphate + UMP in the cytosol. UTP diphosphohydrolase (EC 3.6.1.5), encoded by G_PHVUL.002G120700 [PHVUL.002G120700] or G_PHVUL.002G084900 [PHVUL.002G084900] or G_PHVUL.006G017211 [PHVUL.006G017211] or G_PHVUL.001G096900 [PHVUL.001G096900] or G_PHVUL.001G100100 [PHVUL.001G100100] or G_PHVUL.001G099900 [PHVUL.001G099900] or G_PHVUL.004G077550 [PHVUL.004G077550] or G_PHVUL.003G279000 [PHVUL.003G279000] or G_PHVUL.003G202500 [PHVUL.003G202500].

inosine-5'-phosphate biosynthesis II
- 2 H+ + 5-amino-1-(5-phospho-D-ribosyl)imidazole-4-carboxylate <-> 5-amino-1-(5-phospho-beta-D-ribosyl)imidazole + CO2 in the cytosol. 1-(5-Phospho-D-ribosyl)-5-amino-4-imidazolecarboxylate carboxy-lyase (EC 4.1.1.21), encoded by G_PHVUL.007G188800 [PHVUL.007G188800].

pyrimidine deoxyribonucleotides de novo biosynthesis II
- H+ + H2O + dCTP -> ammonium + dUTP in the cytosol. dCTP aminohydrolase (EC 3.5.4.13), no gene assigned.

nitrate reduction II (assimilatory)
- H+ + NADH + nitrate -> H2O + NAD+ + nitrite in the cytosol. NADH:nitrate oxidoreductase (EC 1.7.1.1), encoded by G_PHVUL.009G121000 [PHVUL.009G121000] or G_PHVUL.008G168000 [PHVUL.008G168000].
- 8 H+ + 6 a reduced ferredoxin [iron-sulfur] cluster + nitrite -> 2 H2O + ammonium + 6 an oxidized ferredoxin [iron-sulfur] cluster in the cytosol. ammonia:ferredoxin oxidoreductase (EC 1.7.7.1), encoded by G_PHVUL.003G292100 [PHVUL.003G292100].

L-lysine degradation VI
- (S)-2-amino-6-oxohexanoate <-> H+ + H2O + 1-piperideine 6-carboxylate in the cytosol. 2-Aminoadipate 6-semialdehyde, no gene assigned.

superoxide radicals degradation
- 2 hydrogen peroxide -> 2 H2O + oxygen in the cytosol. hydrogen-peroxide:hydrogen-peroxide oxidoreductase (EC 1.11.1.21, 1.11.1.6), encoded by G_PHVUL.009G011100 [PHVUL.009G011100] or G_PHVUL.001G001000 [PHVUL.001G001000].

1D-myo-inositol hexakisphosphate biosynthesis I (from Ins(1,4,5)P3)
- ATP + D-myo-inositol (1,4,5,6)-tetrakisphosphate -> H+ + ADP + D-myo-inositol 1,3,4,5,6-pentakisphosphate in the cytosol. ATP:1D-myo-inositol-1,4,5-trisphosphate 6-phosphotransferase (EC 2.7.1.151), encoded by G_PHVUL.011G214900 [PHVUL.011G214900].